One subsystem of AGORA2 Bifidobacterium dentium JCVIHMP022, a genome-scale metabolic model of Bifidobacterium dentium JCVIHMP022, version 2.01: 45 reactions and 39 genes.

1. Adenylate Kinase, EC 2.7.4.3
   AMP + ATP ⇌ 2 ADP  (cytosol)
   Genes: 553191.3.2271_17.peg

2. adenylate kinase (dTTP)
   AMP + dTTP ⇌ ADP + dTDP  (cytosol)
   Genes: 553191.3.2271_17.peg

3. Adentylate Kinase (GTP), EC 2.7.4.10, 2.7.4.4
   AMP + GTP ⇌ ADP + GDP  (cytosol)
   Genes: 553191.3.2271_17.peg

4. Adenylate Cyclase, EC 4.6.1.1
   ATP → 3,5-cyclic AMP(1-) + Diphosphate  (cytosol)
   Genes: HMPREF9003_RS08295 or HMPREF9003_RS08295

5. Adenosine Kinase, EC 2.7.1.20, 2.7.1.74
   Adenosine + ATP → ADP + AMP + proton  (cytosol)
   Genes: WP_034255848.1 or HMPREF9003_RS01910

6. ADPribose Diphosphatase, EC 3.6.1.13
   ADPribose + Water → AMP + 2 proton + alpha-D-Ribose 5-phosphate  (cytosol)
   Genes: HMPREF9003_RS02380 or WP_003841386.1 or WP_003842155.1 or HMPREF9003_RS07325 or HMPREF9003_RS01930

7. Adenylosuccinate Synthase, EC 6.3.4.4
   L-aspartate + GTP + IMP → N6-(1,2-Dicarboxyethyl)-AMP + GDP + 2 proton + hydrogenphosphate  (cytosol)
   Genes: 553191.3.1645.peg

8. 3, 5-Bisphosphate Nucleotidase, EC 3.1.3.7, 3.1.3.97
   Water + adenosine 3,5-bismonophosphate(4-) → AMP + hydrogenphosphate  (cytosol)

9. ATPcytidine 5-Phosphotransferase, EC 2.7.1.213, 2.7.1.48
   ATP + Cytidine → ADP + CMP + proton  (cytosol)
   Genes: HMPREF9003_RS04315

10. cytidine kinase (GTP), EC 2.7.1.213, 2.7.1.48
   Cytidine + GTP → CMP + GDP + proton  (cytosol)
   Genes: HMPREF9003_RS04315

11. ITPcytidine 5-phosphotransferase, EC 2.7.4.14
   Cytidine + ITP(3-) → CMP + proton + IDP(3-)  (cytosol)
   Genes: HMPREF9003_RS00570 or HMPREF9003_RS02950 or WP_003840277.1

12. Cytidylate Kinase (CMP), EC 2.7.4.14, 2.7.4.25
   ATP + CMP ⇌ ADP + CDP  (cytosol)
   Genes: HMPREF9003_RS00570 or HMPREF9003_RS02950 or WP_003840277.1

13. adenylate kinase (CTP)
   AMP + CTP ⇌ ADP + CDP  (cytosol)
   Genes: 553191.3.2271_17.peg

14. Cytidylate Kinase (dCMP), EC 2.7.4.13, 2.7.4.14, 2.7.4.25
   ATP + dCMP ⇌ ADP + dCDP  (cytosol)
   Genes: HMPREF9003_RS00570 or WP_003840277.1 or HMPREF9003_RS02950

15. adenylate kinase (dCTP)
   AMP + dCTP ⇌ ADP + dCDP  (cytosol)
   Genes: 553191.3.2271_17.peg

16. Deoxyguanylate Kinase (dGMP:ATP), EC 2.7.4.12, 2.7.4.13, 2.7.4.8
   ATP + dGMP ⇌ ADP + dGDP  (cytosol)
   Genes: (HMPREF9003_RS08850 or WP_003844862.1) or (HMPREF9003_RS08850 or WP_003844862.1)

17. adenylate kinase (dGTP)
   AMP + dGTP ⇌ ADP + dGDP  (cytosol)
   Genes: 553191.3.2271_17.peg

18. Guanosine ribohydrolase, EC 3.2.2.1
   Guanosine + Water → Guanine + D-ribose  (cytosol)
   Genes: HMPREF9003_RS06805 or HMPREF9003_RS06330

19. IMP Dehydrogenase, EC 1.1.1.205
   Water + IMP + Nicotinamide adenine dinucleotide → proton + Nicotinamide adenine dinucleotide - reduced + Xanthosine 5-phosphate  (cytosol)
   Genes: 553191.3.533_19.peg

20. GMP Synthase, EC 6.3.5.2
   ATP + L-glutamine + Water + Xanthosine 5-phosphate → AMP + L-glutamate + GMP + 2 proton + Diphosphate  (cytosol)
   Genes: 553191.3.158_17.peg or 553191.3.1914_17.peg

21. Guanylate Kinase (GMP:ATP), EC 2.7.4.8
   ATP + GMP ⇌ ADP + GDP  (cytosol)
   Genes: (HMPREF9003_RS08850 or WP_003844862.1) or (HMPREF9003_RS08850 or WP_003844862.1)

22. guanylate kinase (GMPdATP), EC 2.7.4.8
   dATP + GMP ⇌ dADP + GDP  (cytosol)
   Genes: WP_003844862.1 or HMPREF9003_RS08850

23. adenylate kinase (dATP)
   AMP + dATP ⇌ ADP + dADP  (cytosol)
   Genes: 553191.3.2271_17.peg

24. ATP:AMP Phosphotransferase Ec:2.7.4.11
   ATP + dAMP(2-) ⇌ ADP + dADP  (cytosol)
   Genes: WP_003837340.1 or HMPREF9003_RS11130

25. Inosine hydrolase, EC 3.2.2.8
   Water + Inosine → Hypoxanthine + D-ribose  (cytosol)
   Genes: HMPREF9003_RS06805 or HMPREF9003_RS06330

26. ATP:nucleoside-phosphate phosphotransferase
   ATP + Nucleoside phosphate ⇌ ADP + Nucleoside diphosphate  (cytosol)
   Genes: HMPREF9003_RS08850 or WP_003844862.1

27. ribonucleoside-triphosphate reductase (ATP), EC 1.17.4.2
   ATP + Reduced thioredoxin → dATP + Water + Oxidized thioredoxin  (cytosol)
   Genes: HMPREF9003_RS10015

28. ribonucleoside-triphosphate reductase (GTP), EC 1.17.4.2
   GTP + Reduced thioredoxin → dGTP + Water + Oxidized thioredoxin  (cytosol)
   Genes: HMPREF9003_RS10015

29. Nucleoside triphosphate tripolyhydrolase, EC 3.1.5.1
   dGTP + Water → Deoxyguanosine + triphosphate(5-)  (cytosol)
   Genes: HMPREF9003_RS09115 or WP_003842480.1

30. adenylate kinase (Inorganic triphosphate), EC 2.7.4.3
   AMP + triphosphate(5-) ⇌ ADP + Diphosphate  (cytosol)
   Genes: HMPREF9003_RS11130 or WP_003837340.1

31. Sulfate Adenylyltransferase, EC 2.7.7.4
   ATP + proton + sulfate → 5-adenylyl sulfate(2-) + Diphosphate  (cytosol)
   Genes: 553191.3.1586_4.peg or 553191.3.1587_11.peg

32. Thymidylate Synthase, EC 2.1.1.45
   dUMP + 5,10-Methylenetetrahydrofolate → 7,8-Dihydrofolate + dTMP  (cytosol)
   Genes: 553191.3.1974_20.peg

33. DTMP Kinase, EC 2.7.4.12, 2.7.4.13, 2.7.4.9
   ATP + dTMP → ADP + dTDP  (cytosol)
   Genes: HMPREF9003_RS05515 or WP_034255860.1

34. UMP Kinase, EC 2.7.4.14, 2.7.4.22, 2.7.4.4
   ATP + UMP ⇌ ADP + UDP  (cytosol)
   Genes: (WP_003837340.1 or HMPREF9003_RS11130) or (HMPREF9003_RS08850 or WP_003844862.1)

35. ATP:dUMP Phosphotransferase, EC 3.2.1.18
   ATP + dUMP ⇌ ADP + dUDP  (cytosol)
   Genes: (WP_003844862.1 or HMPREF9003_RS08850) or WP_034255860.1

36. adenylate kinase (dUTP)
   AMP + dUTP ⇌ ADP + dUDP  (cytosol)
   Genes: 553191.3.2271_17.peg

37. Guanosine Aminohydrolase, EC 3.5.4.15
   Guanosine + Water + proton ⇌ Ammonium + xanthosine  (cytosol)
   Genes: HMPREF9003_RS00710 or WP_003840060.1

38. Xanthosine hydrolase, EC 3.2.2.8
   Water + xanthosine → D-ribose + Xanthine  (cytosol)
   Genes: HMPREF9003_RS06330 or HMPREF9003_RS06805

39. CTP Synthase (NH3), EC 6.3.4.2
   ATP + Ammonium + UTP → ADP + CTP + 2 proton + hydrogenphosphate  (cytosol)
   Genes: (HMPREF9003_RS02780 or WP_042330216.1) or (WP_034255658.1 or HMPREF9003_RS01060)

40. dCTP deaminase, EC 3.5.4.13
   CTP + Water + proton → Ammonium + UTP  (cytosol)
   Genes: HMPREF9003_RS00085 or WP_003838455.1

41. UTPcytidine 5-phosphotransferase, EC 2.7.1.48
   Cytidine + UTP → CMP + proton + UDP  (cytosol)
   Genes: HMPREF9003_RS04315

42. ribonucleoside-triphosphate reductase (UTP), EC 1.17.4.2
   Reduced thioredoxin + UTP → dUTP + Water + Oxidized thioredoxin  (cytosol)
   Genes: HMPREF9003_RS10015

43. Uridine triphosphate:AMP phosphotransferase, EC 2.7.4.10
   AMP + UTP ⇌ ADP + UDP  (cytosol)
   Genes: 553191.3.2271_17.peg

44. ribonucleoside-triphosphate reductase (CTP), EC 1.17.4.2
   CTP + Reduced thioredoxin → dCTP + Water + Oxidized thioredoxin  (cytosol)
   Genes: HMPREF9003_RS10015

45. dCTP deaminase, EC 3.5.4.13
   dCTP + Water + proton → dUTP + Ammonium  (cytosol)
   Genes: WP_003838455.1 or HMPREF9003_RS00085

Genes: 553191.3.2271_17.peg, HMPREF9003_RS11130, WP_003837340.1, HMPREF9003_RS08295, WP_034255848.1, HMPREF9003_RS01910, HMPREF9003_RS02380, WP_003841386.1, WP_003842155.1, HMPREF9003_RS07325, HMPREF9003_RS01930, 553191.3.1645.peg, HMPREF9003_RS02780, WP_042330216.1, WP_034255658.1, HMPREF9003_RS01060, HMPREF9003_RS04315, HMPREF9003_RS00570, HMPREF9003_RS02950, WP_003840277.1, WP_003838455.1, HMPREF9003_RS00085, HMPREF9003_RS08850, WP_003844862.1, HMPREF9003_RS05515, WP_034255860.1, 553191.3.158_17.peg, 553191.3.1914_17.peg, HMPREF9003_RS06805, HMPREF9003_RS06330, 553191.3.533_19.peg, HMPREF9003_RS09115, WP_003842480.1, HMPREF9003_RS10015, 553191.3.1586_4.peg, 553191.3.1587_11.peg, 553191.3.1974_20.peg, HMPREF9003_RS00710, WP_003840060.1

Subsystem: Nucleotide interconversion